AGORA2 Acinetobacter baumannii Naval 13: Terpenoid backbone biosynthesis
Organism: Acinetobacter baumannii Naval 13
14 reactions and 8 genes.

- Glyceraldehyde 3-phosphate + proton + Pyruvate => Carbon dioxide + 1-deoxy-D-xylulose 5-phosphate in the cytosol. 1-deoxy-D-xylulose 5-phosphate synthase (EC 4.1.3.37), encoded by 903904.3.1618.peg.
- 1-deoxy-D-xylulose 5-phosphate + proton + Nicotinamide adenine dinucleotide phosphate - reduced <=> 2-C-methyl-D-erythritol 4-phosphate + Nicotinamide adenine dinucleotide phosphate in the cytosol. 1-deoxy-D-xylulose reductoisomerase, reversible (EC 1.1.1.267), encoded by ACINNAV13_RS13960.
- 2-C-methyl-D-erythritol 4-phosphate + CTP + proton => 4-(cytidine 5-diphospho)-2-C-methyl-D-erythritol + Diphosphate in the cytosol. 2-C-methyl-D-erythritol 4-phosphate cytidylyltransferase (EC 2.7.7.60), encoded by ACINNAV13_RS13540.
- 4-(cytidine 5-diphospho)-2-C-methyl-D-erythritol + ATP => 2-phospho-4-(cytidine 5-diphospho)-2-C-methyl-D-erythritol + ADP + proton in the cytosol. 4-(cytidine 5-diphospho)-2-C-methyl-D-erythritol kinase (EC 2.7.1.148), encoded by ACINNAV13_RS0104290.
- 2-phospho-4-(cytidine 5-diphospho)-2-C-methyl-D-erythritol => 2-C-methyl-D-erythritol 2,4-cyclodiphosphate + CMP in the cytosol. 2-C-methyl-D-erythritol 2,4-cyclodiphosphate synthase (EC 4.6.1.12), encoded by ACINNAV13_RS14015.
- 2-C-methyl-D-erythritol 2,4-cyclodiphosphate + Nicotinamide adenine dinucleotide - reduced => 1-hydroxy-2-methyl-2-(E)-butenyl 4-diphosphate + Water + Nicotinamide adenine dinucleotide in the cytosol. 2C-methyl-D-erythritol 2,4 cyclodiphosphate dehydratase (EC 1.17.7.1), encoded by ACINNAV13_RS17420.
- 1-hydroxy-2-methyl-2-(E)-butenyl 4-diphosphate + proton + Nicotinamide adenine dinucleotide - reduced => Dimethylallyl diphosphate + Water + Nicotinamide adenine dinucleotide in the cytosol. 1-hydroxy-2-methyl-2-(E)-butenyl 4-diphosphate reductase (dmpp) (EC 1.17.1.2), encoded by ACINNAV13_RS21455.
- 1-hydroxy-2-methyl-2-(E)-butenyl 4-diphosphate + proton + Nicotinamide adenine dinucleotide phosphate - reduced <=> Dimethylallyl diphosphate + Water + Nicotinamide adenine dinucleotide phosphate in the cytosol. 4-hydroxy-3-methylbut-2-enyl diphosphate reductase (NADP), reversible (EC 1.17.1.2), encoded by ACINNAV13_RS21455.
- 1-hydroxy-2-methyl-2-(E)-butenyl 4-diphosphate + proton + Nicotinamide adenine dinucleotide - reduced => Water + Isopentenyl diphosphate + Nicotinamide adenine dinucleotide in the cytosol. 1-hydroxy-2-methyl-2-(E)-butenyl 4-diphosphate reductase (ipdp) (EC 1.17.1.2), encoded by ACINNAV13_RS21455.
- all-trans-Heptaprenyl diphosphate + Isopentenyl diphosphate => all-trans-Octaprenyl diphosphate + Diphosphate in the cytosol. all-trans-Heptaprenyltransferase (EC 2.5.1.90), no gene assigned.
- all-trans-Hexaprenyl diphosphate + Isopentenyl diphosphate => all-trans-Heptaprenyl diphosphate + Diphosphate in the cytosol. trans-hexaprenyltranstransferase (EC 2.5.1.30), no gene assigned.
- Farnesyl diphosphate + 3 Isopentenyl diphosphate => all-trans-Hexaprenyl diphosphate + 3 Diphosphate in the cytosol. Hexaprenyl-pyrophosphate-synthase (EC 2.5.1.83), no gene assigned.
- 1-hydroxy-2-methyl-2-(E)-butenyl 4-diphosphate + proton + Nicotinamide adenine dinucleotide phosphate - reduced => Water + Isopentenyl diphosphate + Nicotinamide adenine dinucleotide phosphate in the cytosol. isopentenyl-diphosphateNAD(P)+ oxidoreductase (EC 1.17.1.2), encoded by ACINNAV13_RS21455.
- 4-hydroxybenzoate + all-trans-Nonaprenyl diphosphate; solanesyl diphosphate <=> Nonaprenyl-4-hydroxybenzoate + Diphosphate in the cytosol. solanesyl-diphosphate:4-hydroxybenzoate nonaprenyltransferase, encoded by ACINNAV13_RS07365.